gh2_transposed_filled_constrained (YahyaFarooqi/AntiGEM): Nucleotides and nucleic acids
Organism: Bacillus subtilis subsp. subtilis str. 168
4 reactions and 6 genes.
The model file names no subsystems; reactions are grouped by the subsystem or pathway that their identifiers have in BiGG, VMH, KEGG or MetaCyc, so a group may be only a fragment of its pathway.

1. Phosphoribosylformylglycinamidine synthase (PRFGS_1), EC 6.3.5.3
   ATP + N2-Formyl-N1-(5-phospho-D-ribosyl)glycinamide + L-Glutamine + H2O → ADP + 2-(Formamido)-N1-(5-phospho-D-ribosyl)acetamidine + L-Glutamate + 2 H+ + Phosphate  (cytosol)
   Genes: purL [BSU06480] and purQ [BSU06470] and purS [BSU06460]

2. Phosphoribosylaminoimidazole synthetase (PRAIS_1), EC 6.3.3.1
   ATP + 2-(Formamido)-N1-(5-phospho-D-ribosyl)acetamidine → ADP + 5-amino-1-(5-phospho-D-ribosyl)imidazole + H+ + Phosphate  (cytosol)
   Genes: purM [BSU06500]

3. 3  nucleotidase  3  AMP (3NUCLE1), EC 3.1.3.6
   3 AMP + H2O ⇌ Adenosine + Phosphate  (cytosol)
   Genes: yfkN [BSU07840]

4. Uridylate kinase (dUMP) (URIDK2r_copy2), EC 2.7.4.13, 2.7.4.4, 2.7.4.9
   ATP + DUMP ⇌ ADP + DUDP  (cytosol)
   Genes: tmk [BSU00280]